A KEGG organism pathway
Organism: Mycolicibacterium sp. HK-90 (Prokaryotes > Bacteria > Actinomycetota > Mycolicibacterium) (part 1 of 3)
The steps and any description are KEGG's general ones. This genome's genes are matched to them by orthology.

Reaction sequence 1
(1) Pyruvate <=> (S)-2-Acetolactate. (S)-2-Acetolactate + CO2 <=> 2 Pyruvate (R00226, EC 2.2.1.6). Catalysed by acetolactate synthase I/II/III large subunit: QU592_06880, QU592_11075, QU592_19395, QU592_19695; acetolactate synthase I/III small subunit: ilvN (QU592_11080).
(2) (S)-2-Acetolactate <=> 3-Hydroxy-3-methyl-2-oxobutanoic acid (R05071, EC 1.1.1.86). Catalysed by ketol-acid reductoisomerase: ilvC (QU592_11085).
(3) 3-Hydroxy-3-methyl-2-oxobutanoic acid <=> (R)-2,3-Dihydroxy-3-methylbutanoate. (R)-2,3-Dihydroxy-3-methylbutanoate + NADP+ <=> 3-Hydroxy-3-methyl-2-oxobutanoic acid + NADPH + H+ (R04440, EC 1.1.1.86). Catalysed by ketol-acid reductoisomerase: ilvC.
Alternative to steps 2-3: (S)-2-Acetolactate => (R)-2,3-Dihydroxy-3-methylbutanoate. (R)-2,3-Dihydroxy-3-methylbutanoate + NADP+ <=> (S)-2-Acetolactate + NADPH + H+ (R04439, EC 1.1.1.86). Catalysed by ketol-acid reductoisomerase: ilvC.
(4) (R)-2,3-Dihydroxy-3-methylbutanoate <=> 3-Methyl-2-oxobutanoic acid. (R)-2,3-Dihydroxy-3-methylbutanoate <=> 3-Methyl-2-oxobutanoic acid + H2O (R04441, EC 4.2.1.9). Catalysed by dihydroxy-acid dehydratase: ilvD (QU592_01005).
(5) 3-Methyl-2-oxobutanoic acid <=> L-Valine. L-Valine + 2-Oxoglutarate <=> 3-Methyl-2-oxobutanoic acid + L-Glutamate (R01214, EC 2.6.1.42). Catalysed by branched-chain amino acid aminotransferase: QU592_18805.
(6) New starting compound: 2-Oxobutanoate <=> (S)-2-Aceto-2-hydroxybutanoate. Pyruvate + 2-Oxobutanoate <=> (S)-2-Aceto-2-hydroxybutanoate + CO2 (R08648, EC 2.2.1.6). Catalysed by acetolactate synthase I/II/III large subunit: QU592_06880, QU592_11075, QU592_19395, QU592_19695; acetolactate synthase I/III small subunit: ilvN.
(7) (S)-2-Aceto-2-hydroxybutanoate <=> (R)-3-Hydroxy-3-methyl-2-oxopentanoate (R05069, EC 1.1.1.86). Catalysed by ketol-acid reductoisomerase: ilvC.
(8) (R)-3-Hydroxy-3-methyl-2-oxopentanoate <=> (R)-2,3-Dihydroxy-3-methylpentanoate. (R)-2,3-Dihydroxy-3-methylpentanoate + NADP+ <=> (R)-3-Hydroxy-3-methyl-2-oxopentanoate + NADPH + H+ (R05068, EC 1.1.1.86). Catalysed by ketol-acid reductoisomerase: ilvC.
(9) (R)-2,3-Dihydroxy-3-methylpentanoate <=> (S)-3-Methyl-2-oxopentanoic acid. (R)-2,3-Dihydroxy-3-methylpentanoate <=> (S)-3-Methyl-2-oxopentanoic acid + H2O (R05070, EC 4.2.1.9). Catalysed by dihydroxy-acid dehydratase: ilvD.
(10) (S)-3-Methyl-2-oxopentanoic acid <=> L-Isoleucine. L-Isoleucine + 2-Oxoglutarate <=> (S)-3-Methyl-2-oxopentanoic acid + L-Glutamate (R02199, EC 2.6.1.42). Catalysed by branched-chain amino acid aminotransferase: QU592_18805.

Reaction sequence 2
(1) 5-Phospho-alpha-D-ribose 1-diphosphate <=> 1-(5-Phospho-D-ribosyl)-ATP. 1-(5-Phospho-D-ribosyl)-ATP + Diphosphate <=> ATP + 5-Phospho-alpha-D-ribose 1-diphosphate (R01071, EC 2.4.2.17). Catalysed by ATP phosphoribosyltransferase: hisG (QU592_18270).
(2) 1-(5-Phospho-D-ribosyl)-ATP <=> Phosphoribosyl-AMP. 1-(5-Phospho-D-ribosyl)-ATP + H2O <=> Phosphoribosyl-AMP + Diphosphate (R04035, EC 3.6.1.31). Catalysed by phosphoribosyl-ATP pyrophosphohydrolase: QU592_18275.
(3) Phosphoribosyl-AMP <=> 5-(5-Phospho-D-ribosylaminoformimino)-1-(5-phosphoribosyl)-imidazole-4-carboxamide. Phosphoribosyl-AMP + H2O <=> 5-(5-Phospho-D-ribosylaminoformimino)-1-(5-phosphoribosyl)-imidazole-4-carboxamide (R04037, EC 3.5.4.19). Catalysed by phosphoribosyl-AMP cyclohydrolase: hisI (QU592_15190).
(4) 5-(5-Phospho-D-ribosylaminoformimino)-1-(5-phosphoribosyl)-imidazole-4-carboxamide <=> N-(5'-Phospho-D-1'-ribulosylformimino)-5-amino-1-(5''-phospho-D-ribosyl)-4-imidazolecarboxamide (R04640, EC 5.3.1.16). Catalysed by phosphoribosyl isomerase A: priA (QU592_15175).
(5) N-(5'-Phospho-D-1'-ribulosylformimino)-5-amino-1-(5''-phospho-D-ribosyl)-4-imidazolecarboxamide <=> D-erythro-1-(Imidazol-4-yl)glycerol 3-phosphate. N-(5'-Phospho-D-1'-ribulosylformimino)-5-amino-1-(5''-phospho-D-ribosyl)-4-imidazolecarboxamide + L-Glutamine <=> D-erythro-1-(Imidazol-4-yl)glycerol 3-phosphate + 1-(5'-Phosphoribosyl)-5-amino-4-imidazolecarboxamide + L-Glutamate (R04558, EC 4.3.2.10). Catalysed by imidazole glycerol-phosphate synthase subunit HisF: hisF (QU592_15185); imidazole glycerol-phosphate synthase subunit HisH: hisH (QU592_15170).
(6) D-erythro-1-(Imidazol-4-yl)glycerol 3-phosphate <=> 3-(Imidazol-4-yl)-2-oxopropyl phosphate. D-erythro-1-(Imidazol-4-yl)glycerol 3-phosphate <=> 3-(Imidazol-4-yl)-2-oxopropyl phosphate + H2O (R03457, EC 4.2.1.19). Catalysed by imidazoleglycerol-phosphate dehydratase: hisB (QU592_15165).
(7) 3-(Imidazol-4-yl)-2-oxopropyl phosphate <=> L-Histidinol phosphate. L-Histidinol phosphate + 2-Oxoglutarate <=> 3-(Imidazol-4-yl)-2-oxopropyl phosphate + L-Glutamate (R03243, EC 2.6.1.9). Catalysed by histidinol-phosphate aminotransferase: QU592_06895, QU592_15160, cobC (QU592_18995), hisC (QU592_29350).
(8) L-Histidinol phosphate <=> L-Histidinol. L-Histidinol phosphate + H2O <=> L-Histidinol + Orthophosphate (R03013, EC 3.1.3.15). Catalysed by histidinol-phosphatase: hisN (QU592_09795).
(9) L-Histidinol <=> L-Histidinal. L-Histidinol + NAD+ <=> L-Histidinal + NADH + H+ (R03012, EC 1.1.1.23). Catalysed by histidinol dehydrogenase: hisD (QU592_15155).
(10) L-Histidinal <=> L-Histidine. L-Histidinal + H2O + NAD+ <=> L-Histidine + NADH + H+ (R01163, EC 1.1.1.23). Catalysed by histidinol dehydrogenase: hisD.

Reaction sequence 3
(1) L-Glutamyl-tRNA(Glu) <=> (S)-4-Amino-5-oxopentanoate. L-Glutamyl-tRNA(Glu) + NADPH + H+ <=> (S)-4-Amino-5-oxopentanoate + tRNA(Glu) + NADP+ (R04109, EC 1.2.1.70). Catalysed by glutamyl-tRNA reductase: QU592_04975.
(2) (S)-4-Amino-5-oxopentanoate <=> 5-Aminolevulinate. 5-Aminolevulinate <=> (S)-4-Amino-5-oxopentanoate (R02272, EC 5.4.3.8). Catalysed by glutamate-1-semialdehyde 2,1-aminomutase: hemL (QU592_05070), QU592_18445.
(3) 5-Aminolevulinate <=> Porphobilinogen. 2 5-Aminolevulinate <=> Porphobilinogen + 2 H2O (R00036, EC 4.2.1.24). Catalysed by porphobilinogen synthase: hemB (QU592_04990).
(4) Porphobilinogen <=> Hydroxymethylbilane. 4 Porphobilinogen + H2O <=> Hydroxymethylbilane + 4 Ammonia (R00084, EC 2.5.1.61). Catalysed by hydroxymethylbilane synthase: hemC (QU592_04980).
(5) Hydroxymethylbilane <=> Uroporphyrinogen III. Hydroxymethylbilane <=> Uroporphyrinogen III + H2O (R03165, EC 4.2.1.75). Catalysed by uroporphyrinogen-III synthase: QU592_01780; uroporphyrinogen III methyltransferase / synthase: QU592_04985.
(6) Uroporphyrinogen III <=> Precorrin 2. 2 S-Adenosyl-L-methionine + Uroporphyrinogen III <=> 2 S-Adenosyl-L-homocysteine + Precorrin 2 (R03194, EC 2.1.1.107). Catalysed by uroporphyrin-III C-methyltransferase / precorrin-2 dehydrogenase / sirohydrochlorin ferrochelatase: cobA (QU592_12220); uroporphyrinogen III methyltransferase / synthase: QU592_04985.
(7) Precorrin 2 <=> Sirohydrochlorin. Precorrin 2 + NAD+ <=> Sirohydrochlorin + NADH + H+ (R03947, EC 1.3.1.76). Catalysed by uroporphyrin-III C-methyltransferase / precorrin-2 dehydrogenase / sirohydrochlorin ferrochelatase: cobA.
(8) Sirohydrochlorin <=> Siroheme. Siroheme + 2 H+ <=> Fe2+ + Sirohydrochlorin (R02864, EC 4.99.1.4). Catalysed by uroporphyrin-III C-methyltransferase / precorrin-2 dehydrogenase / sirohydrochlorin ferrochelatase: cobA.

Reaction sequence 4
(1) Phosphoenolpyruvate + D-Erythrose 4-phosphate <=> 2-Dehydro-3-deoxy-D-arabino-heptonate 7-phosphate. Phosphoenolpyruvate + D-Erythrose 4-phosphate + H2O <=> 2-Dehydro-3-deoxy-D-arabino-heptonate 7-phosphate + Orthophosphate (R01826, EC 2.5.1.54). Catalysed by 3-deoxy-7-phosphoheptulonate synthase: QU592_13405, QU592_18645.
(2) 2-Dehydro-3-deoxy-D-arabino-heptonate 7-phosphate <=> 3-Dehydroquinate. 2-Dehydro-3-deoxy-D-arabino-heptonate 7-phosphate <=> 3-Dehydroquinate + Orthophosphate (R03083, EC 4.2.3.4). Catalysed by 3-dehydroquinate synthase: aroB (QU592_14155).
(3) 3-Dehydroquinate <=> 3-Dehydroshikimate. 3-Dehydroquinate <=> 3-Dehydroshikimate + H2O (R03084, EC 4.2.1.10). Catalysed by 3-dehydroquinate dehydratase II: QU592_02400, QU592_02405, aroQ (QU592_09295).
(4) 3-Dehydroshikimate <=> Shikimate. Shikimate + NADP+ <=> 3-Dehydroshikimate + NADPH + H+ (R02413, EC 1.1.1.25). Catalysed by shikimate dehydrogenase: QU592_24620.
(5) Shikimate <=> Shikimate 3-phosphate. ATP + Shikimate <=> ADP + Shikimate 3-phosphate (R02412, EC 2.7.1.71). Catalysed by shikimate kinase: QU592_14150.
(6) Shikimate 3-phosphate <=> 5-O-(1-Carboxyvinyl)-3-phosphoshikimate. Phosphoenolpyruvate + Shikimate 3-phosphate <=> Orthophosphate + 5-O-(1-Carboxyvinyl)-3-phosphoshikimate (R03460, EC 2.5.1.19). Catalysed by 3-phosphoshikimate 1-carboxyvinyltransferase: aroA (QU592_09180).
(7) 5-O-(1-Carboxyvinyl)-3-phosphoshikimate <=> Chorismate. 5-O-(1-Carboxyvinyl)-3-phosphoshikimate <=> Chorismate + Orthophosphate (R01714, EC 4.2.3.5). Catalysed by chorismate synthase: aroC (QU592_14145).

Reaction sequence 5
(1) Acetyl-CoA + Oxaloacetate <=> Citrate. Citrate + CoA <=> Acetyl-CoA + H2O + Oxaloacetate (R00351, EC 2.3.3.1, 2.3.3.5). Catalysed by citrate synthase: QU592_25770, QU592_25790; 2-methylcitrate synthase: QU592_20845.
(2) Citrate <=> cis-Aconitate. Citrate <=> cis-Aconitate + H2O (R01325, EC 4.2.1.3). Catalysed by aconitate hydratase A / 2-methylisocitrate dehydratase: QU592_14735.
(3) cis-Aconitate <=> Isocitrate. Isocitrate <=> cis-Aconitate + H2O (R01900, EC 4.2.1.3). Catalysed by aconitate hydratase A / 2-methylisocitrate dehydratase: QU592_14735.
(4) Isocitrate <=> Glyoxylate. Isocitrate <=> Succinate + Glyoxylate (R00479, EC 4.1.3.1). Catalysed by isocitrate/methylisocitrate lyase: aceA (QU592_04780), aceA (QU592_17315).
(5) Acetyl-CoA + Glyoxylate <=> (S)-Malate. (S)-Malate + CoA <=> Acetyl-CoA + H2O + Glyoxylate (R00472, EC 2.3.3.9). Catalysed by malate synthase: QU592_17040.
(6) (S)-Malate <=> Oxaloacetate. (S)-Malate + NAD+ <=> Oxaloacetate + NADH + H+ (R00342, EC 1.1.1.37). Catalysed by malate dehydrogenase: QU592_08835.

Reaction sequence 6
(1) L-Aspartate <=> 4-Phospho-L-aspartate. ATP + L-Aspartate <=> ADP + 4-Phospho-L-aspartate (R00480, EC 2.7.2.4). Catalysed by aspartate kinase: QU592_28835.
(2) 4-Phospho-L-aspartate <=> L-Aspartate 4-semialdehyde. L-Aspartate 4-semialdehyde + Orthophosphate + NADP+ <=> 4-Phospho-L-aspartate + NADPH + H+ (R02291, EC 1.2.1.11). Catalysed by aspartate-semialdehyde dehydrogenase: QU592_28830.
(3) L-Aspartate 4-semialdehyde <=> L-Homoserine. L-Homoserine + NAD+ <=> L-Aspartate 4-semialdehyde + NADH + H+ (R01773, EC 1.1.1.3). Catalysed by homoserine dehydrogenase: QU592_22185. Alternatively: L-Homoserine + NADP+ <=> L-Aspartate 4-semialdehyde + NADPH + H+ (R01775, EC 1.1.1.3). Catalysed by homoserine dehydrogenase: QU592_22185.
(4) L-Homoserine <=> O-Phospho-L-homoserine. ATP + L-Homoserine <=> ADP + O-Phospho-L-homoserine (R01771, EC 2.7.1.39). Catalysed by homoserine kinase: thrB (QU592_22175).
(5) O-Phospho-L-homoserine <=> L-Threonine. O-Phospho-L-homoserine + H2O <=> L-Threonine + Orthophosphate (R01466, EC 4.2.3.1). Catalysed by threonine synthase: thrC (QU592_22180).

Reaction sequence 7
(1) Ammonia <=> L-Glutamine. ATP + L-Glutamate + Ammonia <=> ADP + Orthophosphate + L-Glutamine (R00253, EC 6.3.1.2). Catalysed by glutamine synthetase: QU592_07355, QU592_12150, QU592_16660, glnA (QU592_18870), glnA (QU592_18905), glnT (QU592_28870).
(2) L-Glutamine <=> Carbamoyl phosphate. 2 ATP + L-Glutamine + HCO3- + H2O <=> 2 ADP + Orthophosphate + L-Glutamate + Carbamoyl phosphate (R00575, EC 6.3.5.5). Catalysed by carbamoyl-phosphate synthase large subunit: carB (QU592_14285); carbamoyl-phosphate synthase small subunit: carA (QU592_14280).
(3) Carbamoyl phosphate <=> L-Citrulline. Carbamoyl phosphate + L-Ornithine <=> Orthophosphate + L-Citrulline (R01398, EC 2.1.3.3). Catalysed by ornithine carbamoyltransferase: argF (QU592_17625).
(4) L-Citrulline <=> N-(L-Arginino)succinate. ATP + L-Citrulline + L-Aspartate <=> AMP + Diphosphate + N-(L-Arginino)succinate (R01954, EC 6.3.4.5). Catalysed by argininosuccinate synthase: QU592_17615.
(5) N-(L-Arginino)succinate <=> L-Arginine. N-(L-Arginino)succinate <=> Fumarate + L-Arginine (R01086, EC 4.3.2.1). Catalysed by argininosuccinate lyase: argH (QU592_17610).
(6) L-Arginine <=> CO2 + Ammonia. L-Arginine + 2 H2O <=> L-Ornithine + CO2 + 2 Ammonia (R13308, EC 3.5.3.27). Catalysed by arginine dihydrolase: QU592_06490.

Reaction sequence 8
(1) L-Valine <=> 3-Methyl-2-oxobutanoic acid. Reaction R01214 (QU592_18805), as in step 5 of reaction sequence 1.
(2) 3-Methyl-2-oxobutanoic acid <=> 2-Dehydropantoate. 5,10-Methylenetetrahydrofolate + 3-Methyl-2-oxobutanoic acid + H2O <=> Tetrahydrofolate + 2-Dehydropantoate (R01226, EC 2.1.2.11). Catalysed by 3-methyl-2-oxobutanoate hydroxymethyltransferase: panB (QU592_18925).
(3) 2-Dehydropantoate <=> (R)-Pantoate. (R)-Pantoate + NADP+ <=> 2-Dehydropantoate + NADPH + H+ (R02472, EC 1.1.1.169). Catalysed by 2-dehydropantoate 2-reductase: QU592_13945.
(4) New starting compound: L-Aspartate <=> beta-Alanine. L-Aspartate <=> beta-Alanine + CO2 (R00489, EC 4.1.1.11, 4.1.1.15). Catalysed by aspartate 1-decarboxylase: QU592_27885; glutamate decarboxylase: QU592_07485.
(5) (R)-Pantoate + beta-Alanine <=> Pantothenate. ATP + (R)-Pantoate + beta-Alanine <=> AMP + Diphosphate + Pantothenate (R02473, EC 6.3.2.1). Catalysed by pantoate--beta-alanine ligase: panC (QU592_27890).

Reaction sequence 9
(1) 3-Methyl-2-oxobutanoic acid + Acetyl-CoA <=> alpha-Isopropylmalate. alpha-Isopropylmalate + CoA <=> Acetyl-CoA + 3-Methyl-2-oxobutanoic acid + H2O (R01213, EC 2.3.3.13). Catalysed by 2-isopropylmalate synthase: QU592_15225, leuA (QU592_28905).
(2) alpha-Isopropylmalate <=> (2R,3S)-3-Isopropylmalate. alpha-Isopropylmalate <=> 2-Isopropylmaleate + H2O (R03968, EC 4.2.1.33). Catalysed by 3-isopropylmalate/(R)-2-methylmalate dehydratase large subunit: leuC (QU592_11220); 3-isopropylmalate/(R)-2-methylmalate dehydratase small subunit: leuD (QU592_11225). Then: (2R,3S)-3-Isopropylmalate <=> 2-Isopropylmaleate + H2O (R04001, EC 4.2.1.33). Catalysed by 3-isopropylmalate/(R)-2-methylmalate dehydratase large subunit: leuC; 3-isopropylmalate/(R)-2-methylmalate dehydratase small subunit: leuD.
(3) (2R,3S)-3-Isopropylmalate => 4-Methyl-2-oxopentanoate. (2R,3S)-3-Isopropylmalate + NAD+ <=> (2S)-2-Isopropyl-3-oxosuccinate + NADH + H+ (R04426, EC 1.1.1.85). Catalysed by 3-isopropylmalate dehydrogenase: QU592_11115, QU592_15635. Then: 4-Methyl-2-oxopentanoate + CO2 <=> (2S)-2-Isopropyl-3-oxosuccinate (R01652). Non-enzymatic.

Reaction sequence 10
(1) D-Glucose 1-phosphate <=> dTDP-glucose. dTTP + D-Glucose 1-phosphate <=> Diphosphate + dTDP-glucose (R02328, EC 2.7.7.24). Catalysed by glucose-1-phosphate thymidylyltransferase: rfbA (QU592_00135).
(2) dTDP-glucose <=> dTDP-4-oxo-6-deoxy-D-glucose. dTDP-glucose <=> dTDP-4-oxo-6-deoxy-D-glucose + H2O (R06513, EC 4.2.1.46). Catalysed by dTDP-glucose 4,6-dehydratase: rfbB (QU592_07035).
(3) dTDP-4-oxo-6-deoxy-D-glucose <=> dTDP-4-dehydro-beta-L-rhamnose (R06514, EC 5.1.3.13). Catalysed by dTDP-4-dehydrorhamnose 3,5-epimerase: rfbC (QU592_07030).
(4) dTDP-4-dehydro-beta-L-rhamnose <=> dTDP-L-rhamnose. dTDP-L-rhamnose + NADP+ <=> dTDP-4-dehydro-beta-L-rhamnose + NADPH + H+ (R02777, EC 1.1.1.133). Catalysed by dTDP-4-dehydrorhamnose reductase: rfbD (QU592_08955).

Reaction sequence 11
(1) L-Glutamate + L-Cysteine => gamma-L-Glutamyl-L-cysteine. ATP + L-Glutamate + L-Cysteine <=> ADP + Orthophosphate + gamma-L-Glutamyl-L-cysteine (R00894, EC 6.3.2.2). Catalysed by glutamate---cysteine ligase: egtA (QU592_28800).
(2) New starting compound: L-Histidine => Hercynine. L-Histidine + 3 S-Adenosyl-L-methionine + H+ <=> Hercynine + 3 S-Adenosyl-L-homocysteine (R01169, EC 2.1.1.44). Catalysed by L-histidine Nalpha-methyltransferase: egtD (QU592_28785).
(3) gamma-L-Glutamyl-L-cysteine + Hercynine => gamma-L-Glutamyl-S-(hercyn-2-yl)-L-cysteine S-oxide. Hercynine + gamma-L-Glutamyl-L-cysteine + Oxygen <=> gamma-L-Glutamyl-S-(hercyn-2-yl)-L-cysteine S-oxide + H2O (R11013, EC 1.14.99.50). Catalysed by gamma-glutamyl hercynylcysteine S-oxide synthase: egtB (QU592_28795).
(4) gamma-L-Glutamyl-S-(hercyn-2-yl)-L-cysteine S-oxide => S-(Hercyn-2-yl)-L-cysteine S-oxide. gamma-L-Glutamyl-S-(hercyn-2-yl)-L-cysteine S-oxide + H2O <=> S-(Hercyn-2-yl)-L-cysteine S-oxide + L-Glutamate (R11021, EC 3.5.1.118). Catalysed by gamma-glutamyl hercynylcysteine S-oxide hydrolase: egtC (QU592_28790).
(5) S-(Hercyn-2-yl)-L-cysteine S-oxide => Ergothioneine. S-(Hercyn-2-yl)-L-cysteine S-oxide + Reduced acceptor <=> Ergothioneine + Pyruvate + Ammonia + Acceptor (R11023, EC 4.4.1.36). Catalysed by hercynylcysteine S-oxide lyase: egtE (QU592_28780).

Reaction sequence 12 (genes listed for only part of it)
(1) 2-Heptyl-4(1H)-quinolone <=> 2-Heptyl-3-hydroxy-quinolone. Reaction R10467. No gene is listed for this step.
(2) 2-Heptyl-3-hydroxy-quinolone => N-Octanoylanthranilate. 2-Heptyl-3-hydroxy-quinolone + Oxygen <=> N-Octanoylanthranilate + CO (R13727, EC 1.13.11.-). Catalysed by 2-heptyl-3-hydroxy-4(1H)-quinolone dioxygenase: QU592_07870.
(3) N-Octanoylanthranilate => Anthranilate. N-Octanoylanthranilate + H2O <=> Anthranilate + Octanoic acid (R13728, EC 3.5.1.-). Catalysed by N-octanoylanthranilate hydrolase: QU592_07880.

Reaction sequence 13 (genes listed for only part of it)
(1) L-Glutamate <=> L-Glutamyl-tRNA(Glu). tRNA(Glu) + L-Glutamate + ATP <=> L-Glutamyl-tRNA(Glu) + Diphosphate + AMP (R05578, EC 6.1.1.17). Catalysed by glutamyl-tRNA synthetase: gltX (QU592_11200), gluQRS (QU592_29135).
(2) L-Glutamyl-tRNA(Glu) <=> (S)-4-Amino-5-oxopentanoate. Reaction R04109 (QU592_04975), as in step 1 of reaction sequence 3.
(3) (S)-4-Amino-5-oxopentanoate <=> 5-Aminolevulinate. Reaction R02272 (hemL, QU592_18445), as in step 2 of reaction sequence 3.
(4) 5-Aminolevulinate <=> Porphobilinogen. Reaction R00036 (hemB), as in step 3 of reaction sequence 3.
(5) Porphobilinogen <=> Hydroxymethylbilane. Reaction R00084 (hemC), as in step 4 of reaction sequence 3.
(6) Hydroxymethylbilane <=> Uroporphyrinogen III. Reaction R03165 (QU592_01780, QU592_04985), as in step 5 of reaction sequence 3.
(7) Uroporphyrinogen III <=> Coproporphyrinogen III. Uroporphyrinogen III <=> Coproporphyrinogen III + 4 CO2 (R03197, EC 4.1.1.37). Catalysed by uroporphyrinogen decarboxylase: hemE (QU592_13305).
(8) Coproporphyrinogen III <=> Protoporphyrinogen IX. Reaction R03220 or R06895. No gene is listed for this step.
(9) Protoporphyrinogen IX <=> Protoporphyrin. Protoporphyrinogen IX + 3 Oxygen <=> Protoporphyrin + 3 Hydrogen peroxide (R03222, EC 1.3.3.4). Catalysed by protoporphyrinogen/coproporphyrinogen III oxidase: QU592_13310.
(10) Protoporphyrin <=> Heme. Protoporphyrin + Fe2+ <=> Heme + 2 H+ (R00310, EC 4.98.1.1). Catalysed by protoporphyrin/coproporphyrin ferrochelatase: QU592_14785.

Reaction sequence 14 (genes listed for only part of it)
(1) GTP <=> 2,5-Diamino-6-(5-phospho-D-ribosylamino)pyrimidin-4(3H)-one. GTP + 4 H2O <=> Formate + 2,5-Diamino-6-(5-phospho-D-ribosylamino)pyrimidin-4(3H)-one + 2 Orthophosphate (R00425, EC 3.5.4.25). Catalysed by 3,4-dihydroxy 2-butanone 4-phosphate synthase / GTP cyclohydrolase II: QU592_14455.
(2) 2,5-Diamino-6-(5-phospho-D-ribosylamino)pyrimidin-4(3H)-one <=> 5-Amino-6-(5'-phosphoribosylamino)uracil. 2,5-Diamino-6-(5-phospho-D-ribosylamino)pyrimidin-4(3H)-one + H2O <=> 5-Amino-6-(5'-phosphoribosylamino)uracil + Ammonia (R03459, EC 3.5.4.26). Catalysed by diaminohydroxyphosphoribosylaminopyrimidine deaminase / 5-amino-6-(5-phosphoribosylamino)uracil reductase: ribD (QU592_14430).
(3) 5-Amino-6-(5'-phosphoribosylamino)uracil <=> 5-Amino-6-(5'-phospho-D-ribitylamino)uracil. 5-Amino-6-(5'-phospho-D-ribitylamino)uracil + NADP+ <=> 5-Amino-6-(5'-phosphoribosylamino)uracil + NADPH + H+ (R03458, EC 1.1.1.193). Catalysed by diaminohydroxyphosphoribosylaminopyrimidine deaminase / 5-amino-6-(5-phosphoribosylamino)uracil reductase: ribD.
(4) 5-Amino-6-(5'-phospho-D-ribitylamino)uracil <=> 5-Amino-6-(1-D-ribitylamino)uracil. Reaction R07280. No gene is listed for this step.
(5) New starting compound: D-Ribulose 5-phosphate <=> L-3,4-Dihydroxybutan-2-one 4-phosphate. D-Ribulose 5-phosphate <=> L-3,4-Dihydroxybutan-2-one 4-phosphate + Formate (R07281, EC 4.1.99.12). Catalysed by 3,4-dihydroxy 2-butanone 4-phosphate synthase / GTP cyclohydrolase II: QU592_14455.
(6) 5-Amino-6-(1-D-ribitylamino)uracil + L-3,4-Dihydroxybutan-2-one 4-phosphate <=> 6,7-Dimethyl-8-(D-ribityl)lumazine. 5-Amino-6-(1-D-ribitylamino)uracil + L-3,4-Dihydroxybutan-2-one 4-phosphate <=> 6,7-Dimethyl-8-(D-ribityl)lumazine + 2 H2O + Orthophosphate (R04457, EC 2.5.1.78). Catalysed by 6,7-dimethyl-8-ribityllumazine synthase: ribH (QU592_14460), QU592_30575.
(7) 6,7-Dimethyl-8-(D-ribityl)lumazine <=> Riboflavin. 2 6,7-Dimethyl-8-(D-ribityl)lumazine <=> Riboflavin + 5-Amino-6-(1-D-ribitylamino)uracil (R00066, EC 2.5.1.9). Catalysed by riboflavin synthase: QU592_14450.
(8) Riboflavin <=> FMN. ATP + Riboflavin <=> ADP + FMN (R00549, EC 2.7.1.26). Catalysed by riboflavin kinase / FMN adenylyltransferase: QU592_12355.
(9) FMN <=> FAD. ATP + FMN <=> Diphosphate + FAD (R00161, EC 2.7.7.2). Catalysed by riboflavin kinase / FMN adenylyltransferase: QU592_12355.

Reaction sequence 15 (genes listed for only part of it)
(1) Chorismate <=> Isochorismate (R01717, EC 5.4.4.2). Catalysed by isochorismate synthase: QU592_09310.
(2) Isochorismate <=> 2-Succinyl-5-enolpyruvyl-6-hydroxy-3-cyclohexene-1-carboxylate. Isochorismate + 2-Oxoglutarate <=> 2-Succinyl-5-enolpyruvyl-6-hydroxy-3-cyclohexene-1-carboxylate + CO2 (R08165, EC 2.2.1.9). Catalysed by 2-succinyl-5-enolpyruvyl-6-hydroxy-3-cyclohexene-1-carboxylate synthase: menD (QU592_05350).
(3) 2-Succinyl-5-enolpyruvyl-6-hydroxy-3-cyclohexene-1-carboxylate <=> (1R,6R)-6-Hydroxy-2-succinylcyclohexa-2,4-diene-1-carboxylate. Reaction R08166. No gene is listed for this step.
(4) (1R,6R)-6-Hydroxy-2-succinylcyclohexa-2,4-diene-1-carboxylate <=> 2-Succinylbenzoate. 2-Succinylbenzoate + H2O <=> (1R,6R)-6-Hydroxy-2-succinylcyclohexa-2,4-diene-1-carboxylate (R04031, EC 4.2.1.113). Catalysed by o-succinylbenzoate synthase: QU592_05315, QU592_16340.
(5) 2-Succinylbenzoate <=> 2-Succinylbenzoyl-CoA. ATP + 2-Succinylbenzoate + CoA <=> AMP + Diphosphate + 2-Succinylbenzoyl-CoA (R04030, EC 6.2.1.26). Catalysed by o-succinylbenzoate---CoA ligase: menE (QU592_05190).
(6) 2-Succinylbenzoyl-CoA <=> 1,4-Dihydroxy-2-naphthoyl-CoA. 2-Succinylbenzoyl-CoA <=> 1,4-Dihydroxy-2-naphthoyl-CoA + H2O (R07263, EC 4.1.3.36). Catalysed by naphthoate synthase: QU592_05260.
(7) 1,4-Dihydroxy-2-naphthoyl-CoA <=> 1,4-Dihydroxy-2-naphthoate. 1,4-Dihydroxy-2-naphthoyl-CoA + H2O <=> 1,4-Dihydroxy-2-naphthoate + CoA (R07262, EC 3.1.2.28). Catalysed by 1,4-dihydroxy-2-naphthoyl-CoA hydrolase: QU592_16980.
(8) 1,4-Dihydroxy-2-naphthoate + all-trans-Polyprenyl diphosphate <=> Demethylmenaquinol. all-trans-Polyprenyl diphosphate + 1,4-Dihydroxy-2-naphthoate <=> Demethylmenaquinol + Diphosphate + CO2 (R10757, EC 2.5.1.74). Catalysed by 1,4-dihydroxy-2-naphthoate polyprenyltransferase: QU592_05135.
(9) Demethylmenaquinol <=> Menaquinol. Demethylmenaquinol + S-Adenosyl-L-methionine <=> Menaquinol + S-Adenosyl-L-homocysteine (R09736, EC 2.1.1.163). Catalysed by demethylmenaquinone methyltransferase / 2-methoxy-6-polyprenyl-1,4-benzoquinol methylase: QU592_05385.

Reaction sequence 16 (genes listed for only part of it)
(1) D-Glyceraldehyde 3-phosphate + Pyruvate <=> 1-Deoxy-D-xylulose 5-phosphate. Pyruvate + D-Glyceraldehyde 3-phosphate <=> 1-Deoxy-D-xylulose 5-phosphate + CO2 (R05636, EC 2.2.1.7). Catalysed by 1-deoxy-D-xylulose-5-phosphate synthase: dxs (QU592_13280).
(2) 1-Deoxy-D-xylulose 5-phosphate <=> 2-C-Methyl-D-erythritol 4-phosphate. 2-C-Methyl-D-erythritol 4-phosphate + NADP+ <=> 1-Deoxy-D-xylulose 5-phosphate + NADPH + H+ (R05688, EC 1.1.1.267). Catalysed by 1-deoxy-D-xylulose-5-phosphate reductoisomerase: dxr (QU592_12055).
(3) 2-C-Methyl-D-erythritol 4-phosphate <=> 4-(Cytidine 5'-diphospho)-2-C-methyl-D-erythritol. 2-C-Methyl-D-erythritol 4-phosphate + CTP <=> 4-(Cytidine 5'-diphospho)-2-C-methyl-D-erythritol + Diphosphate (R05633, EC 2.7.7.60). Catalysed by 2-C-methyl-D-erythritol 4-phosphate cytidylyltransferase: ispD (QU592_27780).
(4) 4-(Cytidine 5'-diphospho)-2-C-methyl-D-erythritol <=> 2-Phospho-4-(cytidine 5'-diphospho)-2-C-methyl-D-erythritol. 4-(Cytidine 5'-diphospho)-2-C-methyl-D-erythritol + ATP <=> 2-Phospho-4-(cytidine 5'-diphospho)-2-C-methyl-D-erythritol + ADP (R05634, EC 2.7.1.148). Catalysed by 4-diphosphocytidyl-2-C-methyl-D-erythritol kinase: QU592_24525.
(5) 2-Phospho-4-(cytidine 5'-diphospho)-2-C-methyl-D-erythritol <=> 2-C-Methyl-D-erythritol 2,4-cyclodiphosphate. 2-Phospho-4-(cytidine 5'-diphospho)-2-C-methyl-D-erythritol <=> 2-C-Methyl-D-erythritol 2,4-cyclodiphosphate + CMP (R05637, EC 4.6.1.12). Catalysed by 2-C-methyl-D-erythritol 2,4-cyclodiphosphate synthase: ispF (QU592_27775).
(6) 2-C-Methyl-D-erythritol 2,4-cyclodiphosphate <=> 1-Hydroxy-2-methyl-2-butenyl 4-diphosphate. 2-C-Methyl-D-erythritol 2,4-cyclodiphosphate + 2 Reduced ferredoxin <=> 1-Hydroxy-2-methyl-2-butenyl 4-diphosphate + H2O + 2 Oxidized ferredoxin (R08689, EC 1.17.7.1). Catalysed by (E)-4-hydroxy-3-methylbut-2-enyl-diphosphate synthase: ispG (QU592_12065). Alternatively: 1-Hydroxy-2-methyl-2-butenyl 4-diphosphate + H2O + Oxidized flavodoxin <=> 2-C-Methyl-D-erythritol 2,4-cyclodiphosphate + Reduced flavodoxin (R10859, EC 1.17.7.3). Catalysed by (E)-4-hydroxy-3-methylbut-2-enyl-diphosphate synthase: ispG.
(7) 1-Hydroxy-2-methyl-2-butenyl 4-diphosphate <=> Isopentenyl diphosphate. 1-Hydroxy-2-methyl-2-butenyl 4-diphosphate + 2 Reduced ferredoxin + 2 H+ <=> Isopentenyl diphosphate + 2 Oxidized ferredoxin + H2O (R05884, EC 1.17.7.4). Catalysed by 4-hydroxy-3-methylbut-2-en-1-yl diphosphate reductase: QU592_23580.
(8) Isopentenyl diphosphate <=> Dimethylallyl diphosphate. Reaction R01123. No gene is listed for this step.

Reaction sequence 17 (genes listed for only part of it)
(1) L-Aspartate <=> 4-Phospho-L-aspartate. Reaction R00480 (QU592_28835), as in step 1 of reaction sequence 6.
(2) 4-Phospho-L-aspartate <=> L-Aspartate 4-semialdehyde. Reaction R02291 (QU592_28830), as in step 2 of reaction sequence 6.
(3) L-Aspartate 4-semialdehyde <=> (2S,4S)-4-Hydroxy-2,3,4,5-tetrahydrodipicolinate. L-Aspartate 4-semialdehyde + Pyruvate <=> (2S,4S)-4-Hydroxy-2,3,4,5-tetrahydrodipicolinate + H2O (R10147, EC 4.3.3.7). Catalysed by 4-hydroxy-tetrahydrodipicolinate synthase: QU592_09440, dapA (QU592_12520).
(4) (2S,4S)-4-Hydroxy-2,3,4,5-tetrahydrodipicolinate <=> 2,3,4,5-Tetrahydrodipicolinate. 2,3,4,5-Tetrahydrodipicolinate + NAD+ + H2O <=> (2S,4S)-4-Hydroxy-2,3,4,5-tetrahydrodipicolinate + NADH + H+ (R04198, EC 1.17.1.8). Catalysed by 4-hydroxy-tetrahydrodipicolinate reductase: QU592_03855, dapB (QU592_12415). Alternatively: 2,3,4,5-Tetrahydrodipicolinate + NADP+ + H2O <=> (2S,4S)-4-Hydroxy-2,3,4,5-tetrahydrodipicolinate + NADPH + H+ (R04199, EC 1.17.1.8). Catalysed by 4-hydroxy-tetrahydrodipicolinate reductase: QU592_03855, dapB.
(5) 2,3,4,5-Tetrahydrodipicolinate <=> LL-2,6-Diaminoheptanedioate. Reaction R07613. No gene is listed for this step.
(6) LL-2,6-Diaminoheptanedioate <=> meso-2,6-Diaminoheptanedioate (R02735, EC 5.1.1.7). Catalysed by diaminopimelate epimerase: dapF (QU592_12685).
(7) meso-2,6-Diaminoheptanedioate <=> L-Lysine. meso-2,6-Diaminoheptanedioate <=> L-Lysine + CO2 (R00451, EC 4.1.1.20). Catalysed by diaminopimelate decarboxylase: lysA (QU592_17170), lysA (QU592_22190), lysA (QU592_24410).

Reaction sequence 18
(1) Chorismate <=> Anthranilate. Chorismate + Ammonia <=> Anthranilate + Pyruvate + H2O (R00985, EC 4.1.3.27). Catalysed by anthranilate synthase component I: QU592_15235. Alternatively: Chorismate + L-Glutamine <=> Anthranilate + Pyruvate + L-Glutamate (R00986, EC 4.1.3.27). Catalysed by anthranilate synthase component I: QU592_15235.
(2) Anthranilate <=> N-(5-Phospho-D-ribosyl)anthranilate. N-(5-Phospho-D-ribosyl)anthranilate + Diphosphate <=> Anthranilate + 5-Phospho-alpha-D-ribose 1-diphosphate (R01073, EC 2.4.2.18). Catalysed by anthranilate phosphoribosyltransferase: trpD (QU592_18720).
(3) N-(5-Phospho-D-ribosyl)anthranilate <=> 1-(2-Carboxyphenylamino)-1-deoxy-D-ribulose 5-phosphate (R03509, EC 5.3.1.24). Catalysed by phosphoribosyl isomerase A: priA.
(4) 1-(2-Carboxyphenylamino)-1-deoxy-D-ribulose 5-phosphate <=> Indoleglycerol phosphate. 1-(2-Carboxyphenylamino)-1-deoxy-D-ribulose 5-phosphate <=> Indoleglycerol phosphate + CO2 + H2O (R03508, EC 4.1.1.48). Catalysed by indole-3-glycerol phosphate synthase: trpC (QU592_15245).
(5) Indoleglycerol phosphate <=> L-Tryptophan. L-Serine + Indoleglycerol phosphate <=> L-Tryptophan + D-Glyceraldehyde 3-phosphate + H2O (R02722, EC 4.2.1.20). Catalysed by tryptophan synthase alpha chain: trpA (QU592_15255); tryptophan synthase beta chain: trpB (QU592_15250); tryptophan synthase beta chain: QU592_15685.

Reaction sequence 19 (genes listed for only part of it)
(1) D-Glucose 1-phosphate <=> ADP-glucose. ATP + D-Glucose 1-phosphate <=> Diphosphate + ADP-glucose (R00948, EC 2.7.7.27). Catalysed by glucose-1-phosphate adenylyltransferase: glgC (QU592_22925).
(2) ADP-glucose <=> Amylose. Reaction R02421. No gene is listed for this step.
(3) Amylose <=> Starch (R02110, EC 2.4.1.18). Catalysed by 1,4-alpha-glucan branching enzyme: glgB (QU592_21995); 1,4-alpha-glucan branching enzyme: QU592_10910.
(4) Starch <=> Maltodextrin. Starch + n H2O <=> (n+1) Maltodextrin (R11261, EC 3.2.1.68). Catalysed by isoamylase: glgX (QU592_15040), glgX (QU592_30160).
(5) Maltodextrin <=> 1-alpha-D-[(1->4)-alpha-D-Glucosyl](n-1)-alpha-D-glucopyranoside (R01824, EC 5.4.99.15). Catalysed by (1->4)-alpha-D-glucan 1-alpha-D-glucosylmutase: treY (QU592_15035).
(6) 1-alpha-D-[(1->4)-alpha-D-Glucosyl](n-1)-alpha-D-glucopyranoside <=> alpha,alpha-Trehalose. 1-alpha-D-[(1->4)-alpha-D-Glucosyl](n-1)-alpha-D-glucopyranoside + H2O <=> alpha,alpha-Trehalose + Maltodextrin (R11256, EC 3.2.1.141). Catalysed by maltooligosyltrehalose trehalohydrolase: treZ (QU592_15030).

Reaction sequence 20
(1) Chorismate <=> Prephenate (R01715, EC 5.4.99.5). Catalysed by chorismate mutase: QU592_09910, QU592_25060.
(2) Prephenate <=> Phenylpyruvate. Prephenate <=> Phenylpyruvate + H2O + CO2 (R01373, EC 4.2.1.51). Catalysed by prephenate dehydratase: pheA (QU592_29750).
(3) Phenylpyruvate <=> L-Phenylalanine. L-Phenylalanine + 2-Oxoglutarate <=> Phenylpyruvate + L-Glutamate (R00694, EC 2.6.1.9). Catalysed by histidinol-phosphate aminotransferase: QU592_06895, QU592_15160, cobC, hisC.

Reaction sequence 21
(1) Dimethylallyl diphosphate + Isopentenyl diphosphate <=> Geranyl diphosphate. Dimethylallyl diphosphate + Isopentenyl diphosphate <=> Diphosphate + Geranyl diphosphate (R01658, EC 2.5.1.1). Catalysed by geranylgeranyl diphosphate synthase, type I: QU592_18625; geranylgeranyl diphosphate synthase, type II: QU592_13985.
(2) Geranyl diphosphate + Isopentenyl diphosphate <=> trans,trans-Farnesyl diphosphate. Geranyl diphosphate + Isopentenyl diphosphate <=> Diphosphate + trans,trans-Farnesyl diphosphate (R02003, EC 2.5.1.10). Catalysed by geranylgeranyl diphosphate synthase, type I: QU592_18625; geranylgeranyl diphosphate synthase, type II: QU592_13985.
(3) trans,trans-Farnesyl diphosphate + Isopentenyl diphosphate <=> Geranylgeranyl diphosphate. trans,trans-Farnesyl diphosphate + Isopentenyl diphosphate <=> Diphosphate + Geranylgeranyl diphosphate (R02061, EC 2.5.1.29). Catalysed by geranylgeranyl diphosphate synthase, type I: QU592_18625; geranylgeranyl diphosphate synthase, type II: QU592_13985.

This pathway is Biosynthesis of secondary metabolites - Mycolicibacterium sp. HK-90.
KEGG pathway myh01110
Class: Pathway map
